One subsystem of Path2Models BMID000000140839, a genome-scale metabolic model of Shewanella piezotolerans (strain WP3 / JCM 13877): 2 reactions and 7 genes.
The model assigns no subsystems; reactions are grouped by the KEGG pathway of their KEGG reaction, so a group may be only a fragment of its pathway. Arrows are two-way because the pipeline did not curate directions.

1. L-tyrosine:2-oxoglutarate aminotransferase, EC 2.6.1.1, 2.6.1.5, 2.6.1.57, 2.6.1.9
   2-oxoglutarate + L-tyrosine zwitterion ⇌ 3-(4-hydroxyphenyl)pyruvate + L-glutamate  (intracellular)
   Genes: swp_2486 or swp_3004 or swp_2586 or MetaCyc_GH6V_2435_MONOMER or MetaCyc_GH6V_2536_MONOMER
   KEGG R00734

2. Prephenate:NAD+ oxidoreductase(decarboxylating), EC 1.3.1.12, 1.3.1.43, 1.3.1.52
   prephenate + NAD(+) ⇌ NADH(2-) + CO(2) + 3-(4-hydroxyphenyl)pyruvate  (intracellular)
   Genes: swp_3763 or MetaCyc_GH6V_3662_MONOMER
   KEGG R01728

Subsystem: Novobiocin biosynthesis